Terpenoid backbone biosynthesis in [Clostridium] sp. CAG:7 (metagenomic species pangenome msp_0079)
Subsystem of Gut microbiome atlas model msp_0079, a genome-scale metabolic model of [Clostridium] sp. CAG:7 (metagenomic species pangenome msp_0079). It holds 16 reactions.
The model file names no subsystems; reactions are grouped by the subsystem or pathway that their identifiers have in BiGG, VMH, KEGG or MetaCyc, so a group may be only a fragment of its pathway.

reaction | equation | compartment | EC | gene rule | PMID
rxn01500: (R)-Mevalonate:NAD+ oxidoreductase (CoA-acetylating) | 2 NAD + CoA + Mevalonic acid <-> 2 NADH + 2 H+ + HMG-CoA | cytosol | 1.1.1.88 | - | -
rxn02322: ATP:(R)-5-phosphomevalonate phosphotransferase | ATP + 5-phosphomevalonate <-> ADP + 5-diphosphomevalonate | cytosol | 2.7.4.2 | - | -
rxn00829: ATP:(R)-5-diphosphomevalonate carboxy-lyase (dehydrating) | ATP + 5-diphosphomevalonate -> ADP + Phosphate + CO2 + Isopentenyldiphosphate | cytosol | 4.1.1.33 | - | -
rxn00830: Isopentenyl-diphosphate delta3-delta2-isomerase | Isopentenyldiphosphate <-> DMAPP | cytosol | 5.3.3.2 | - | -
rxn01213: Dimethylallyl-diphosphate:isopentenyl-diphosphate | Isopentenyldiphosphate + DMAPP -> PPi + Geranyldiphosphate | cytosol | 2.5.1.1, 2.5.1.10, 2.5.1.29 | - | -
rxn01466: Geranyl-diphosphate:isopentenyl-diphosphate geranyltrans-transferase | Isopentenyldiphosphate + Geranyldiphosphate -> PPi + Farnesyldiphosphate | cytosol | 2.5.1.1, 2.5.1.10, 2.5.1.29 | - | -
rxn01486: trans,trans-Farnesyl-diphosphate:isopentenyl-diphosphate | Isopentenyldiphosphate + Farnesyldiphosphate -> PPi + Geranylgeranyl diphosphate | cytosol | 2.5.1.29 | - | -
rxn10785: decaprenyl synthase | 7 Isopentenyldiphosphate + Farnesyldiphosphate -> 7 PPi + all trans Decaprenyl diphosphate | cytosol | 2.5.1.91 | - | -
rxn04308: di-trans,poly-cis-Decaprenyl-diphosphate:isopentenyl-diphosphate | 7 Isopentenyldiphosphate + trans,trans,cis-Geranylgeranyl diphosphate -> 7 PPi + Bactoprenyl diphosphate | cytosol | 2.5.1.31 | - | -
rxn03907: CTP: 2-C-Methyl-D-erythritol 4-phosphate cytidylyltransferase | CTP + 2-C-methyl-D-erythritol4-phosphate <-> PPi + 4--cytidine5-diphospho-2-C-methyl-D-erythritol | cytosol | 2.7.7.60 | - | -
rxn03908: ATP: 4-(Cytidine 5'-diphospho)-2-C-methyl-D-erythritol | ATP + 4--cytidine5-diphospho-2-C-methyl-D-erythritol <-> ADP + 2-phospho-4--cytidine5-diphospho-2-C-methyl-D-erythritol | cytosol | 2.7.1.148 | - | -
rxn03910: 2-Phospho-4-(cytidine 5'-diphospho)-2-C-methyl-D-erythritol | CMP + 2-C-methyl-D-erythritol2-4-cyclodiphosphate -> 2-phospho-4--cytidine5-diphospho-2-C-methyl-D-erythritol | cytosol | 4.6.1.12 | - | -
rxn03958: 1-Deoxy-D-xylulose-5-phosphate isomeroreductase | NADP + 2-C-methyl-D-erythritol4-phosphate <-> NADPH + H+ + 1-deoxy-D-xylulose5-phosphate | cytosol | 1.1.1.267 | - | -
rxn14070: (E)-4-hydroxy-3-methylbut-2-en-1-yl-diphosphate:oxidized ferredoxinoxidoreductase (hydrating) | 2-C-methyl-D-erythritol2-4-cyclodiphosphate + 2 Reducedferredoxin <-> H2O + 1-Hydroxy-2-methyl-2-butenyl 4-diphosphate + 2 Oxidizedferredoxin | cytosol | 1.17.7.1 | - | -
rxn04113: isopentenyl-diphosphate:NAD(P)+ oxidoreductase | NADPH + H+ + 1-Hydroxy-2-methyl-2-butenyl 4-diphosphate -> H2O + NADP + Isopentenyldiphosphate | cytosol | 1.17.1.2 | - | -
rxn08352: 1-hydroxy-2-methyl-2-(E)-butenyl 4-diphosphate reductase (dmpp) | NADH + H+ + 1-Hydroxy-2-methyl-2-butenyl 4-diphosphate -> H2O + NAD + DMAPP | cytosol | 1.17.1.2 | - | -